Phospholipid Biosynthesis CL(14:1(9Z)/16:1(9Z)/20:1(13Z)/22:1(9Z)) (PW760527)

Organism: Escherichia coli
Category: Metabolic

Summary
Phospholipids are membrane components in E. coli. The major phospholipids of E. coli are phosphatidylethanolamine, phosphatidylglycerol and cardiolipin. All phospholipids contain sn-glycerol-3-phosphate esterified with fatty acids at the sn-1 and sn-2 positions. The reaction starts from a glycerone phosphate (dihydroxyacetone phosphate) produced in glycolysis. The glycerone phosphate is transformed to a sn-glycerol 3-phosphate (glycerol 3 phosphate) by NADPH driven glycerol-3-phosphate dehydrogenase. Sn-glycerol 3-phosphate is transformed to a 1-acyl-sn-glycerol 3-phosphate(1-oleyl-2-lyso-phosphatidate , 1-palmitoylglycerol 3-phosphate , 1-stearoyl-sn-glycerol 3-phosphate). This can be achieve by a sn-glycerol-3-phosphate 1-0-acyltransferase that interacts either with a long-chain acyl-CoA or with an acyl-[acp]. The 1-acyl-sn-glycerol 3-phosphate is transformed into a 1,2-diacyl-sn-glycerol 3-phosphate through a 1-acylglycerol-3-phosphate O-acyltransferase. This compound is then converted into a CPD-diacylglycerol through a CTP (phosphatidate cytididyltransferase. CPD-diacylglycerol can be transformed either to a L-1-phosphatidylserine or a L-1-phosphatidylglycerol-phosphate through a phosphatidylserine synthase or a phosphatidylglycerophosphate synthase respectively. The L-1-phosphatidylserine transforms into L-1-phosphatidylethanolamine through a phosphatidylserine decarboxylase, o the other hand L-1-phosphatidylglycerol-phosphate gets transformed into a L-1-phosphatidyl-glycerol through a phosphatidylglycerophosphatase. These 2 products combines produce a cardiolipin and a ethanolamine. The L-1 phosphatidyl-glycerol can also interact with cardiolipin synthase resulting in a glycerol and a cardiolipin.

References
PMID 26443744